Lactobacillus ruminis strain DPC 6830 (Tjmoutinho/Lactobacillus): Pyruvate metabolism
Organism: Ligilactobacillus ruminis
6 reactions and 8 genes.
The model file names no subsystems; reactions are grouped by the subsystem or pathway that their identifiers have in BiGG, VMH, KEGG or MetaCyc, so a group may be only a fragment of its pathway.

- 2 Cytochrome c3+ + D-Lactate <-> Pyruvate + 2 H+ + 2 Cytochrome c2+ in the cytosol. (R)-Lactate:ferricytochrome-c 2-oxidoreductase (EC 1.1.2.4), encoded by 1623_._11_._peg_._56.
- NAD + D-Lactate <-> NADH + Pyruvate + H+ in the cytosol. (R)-Lactate:NAD+ oxidoreductase (EC 1.1.1.28), encoded by 1623_._11_._peg_._56 or 1623_._11_._peg_._56.
- 2 Cytochrome c3+ + L-Lactate <-> Pyruvate + 2 H+ + 2 Cytochrome c2+ in the cytosol. (S)-Lactate:ferricytochrome-c 2-oxidoreductase (EC 1.1.2.3), encoded by 1623_._11_._peg_._1154 or 1623_._11_._peg_._1282.
- Acetyl-CoA + Formate <-> CoA + Pyruvate in the cytosol. Acetyl-CoA:formate C-acetyltransferase (EC 2.3.1.54), encoded by 1623_._11_._peg_._531 or 1623_._11_._peg_._530.
- Oxaloacetate + H+ -> CO2 + Pyruvate in the cytosol. oxaloacetate carboxy-lyase (pyruvate-forming) (EC 1.1.1.38, 1.1.1.40, 4.1.1.112), encoded by 1623_._11_._peg_._348.
- H2O + Acetylphosphate -> Phosphate + Acetate + H+ in the cytosol. Acetyl phosphate phosphohydrolase (EC 3.6.1.7), encoded by 1623_._11_._peg_._1026 or 1623_._11_._peg_._590.

Genes: 1623_._11_._peg_._56, 1623_._11_._peg_._348, 1623_._11_._peg_._1154, 1623_._11_._peg_._1282, 1623_._11_._peg_._1026, 1623_._11_._peg_._590, 1623_._11_._peg_._531, 1623_._11_._peg_._530